De Novo Triacylglycerol Biosynthesis TG(18:0/18:1(11Z)/20:3(5Z,8Z,11Z)) (SMP0086068, PW087087)

Organism: Caenorhabditis elegans
Category: Metabolic

Reactions:
1. NADH + Dihydroxyacetone phosphate + Hydrogen Ion => NAD + Glycerol 3-phosphate; enzyme: Glycerol-3-phosphate dehydrogenase [NAD(+)], cytoplasmic (gpdh-2)
2. Stearoyl-CoA + Glycerol 3-phosphate => Coenzyme A + LPA(18:0/0:0); enzyme: Probable glycerol-3-phosphate acyltransferase, mitochondrial (acl-6)
3. Transport: LPA(18:0/0:0) [Mitochondrial Outer Membrane] => LPA(18:0/0:0) [Endoplasmic Reticulum Membrane]
4. LPA(18:0/0:0) + cis-Vaccenoyl-CoA => Coenzyme A + PA(18:0/18:1(11Z)); enzyme: Putative 1-acyl-sn-glycerol-3-phosphate acyltransferase acl-1 (acl-1)
5. Water + PA(18:0/18:1(11Z)) => DG(18:0/18:1(11Z)/0:0) + Phosphate; enzyme: LiPIN (Mammalian lipodystrophy associated) homolog (lpin-1)
6. DG(18:0/18:1(11Z)/0:0) + Meadoyl-CoA => Coenzyme A + TG(18:0/18:1(11Z)/20:3(5Z,8Z,11Z)); enzyme: O-acyltransferase (mboa-2)

Linked pathways:
Glycolysis via Dihydroxyacetone phosphate

Proteins:
Probable glycerol-3-phosphate dehydrogenase 2 (gpdh-2, P34517); O-acyltransferase (mboa-2, Q9NCE1); LiPIN (Mammalian lipodystrophy associated) homolog (lpin-1, Q9XXT5); Putative 1-acyl-sn-glycerol-3-phosphate acyltransferase acl-1 (acl-1, Q93841); Probable glycerol-3-phosphate acyltransferase, mitochondrial (acl-6, Q22949)

Metabolites:
Coenzyme A; DG(18:0/18:1(11Z)/0:0); Dihydroxyacetone phosphate; Glycerol 3-phosphate; Hydrogen Ion; LPA(18:0/0:0); Meadoyl-CoA; NAD; NADH; PA(18:0/18:1(11Z)); Phosphate; Stearoyl-CoA; TG(18:0/18:1(11Z)/20:3(5Z,8Z,11Z)); Water; cis-Vaccenoyl-CoA

Description:
A triglyceride (TG, triacylglycerol, TAG, or triacylglyceride) is an ester derived from glycerol and three fatty acids. Triglycerides are the main constituents of body fat in humans and other animals, as well as vegetable fat (Wikipedia). De novo biosynthesis of triglycerides is also known as the phosphatidic acid pathway. All membrane-localized enzymes are coloured dark green in the image. First, dihydroxyacetone phosphate (or glycerone phosphate) from glycolysis is used by the cytoplasmic enzyme glycerol-3-phosphate dehydrogenase [NAD(+)] to synthesize sn-glycerol 3-phosphate. Second, the mitochondrial outer membrane enzyme glycerol-3-phosphate acyltransferase esterifies an acyl-group to the sn-1 position of sn-glycerol 3-phosphate to form 1-acyl-sn-glycerol 3-phosphate (lysophosphatidic acid or LPA). The next three steps are localized to the endoplasmic reticulum membrane. The enzyme 1-acyl-sn-glycerol-3-phosphate acyltransferase converts LPA into phosphatidic acid (1,2-diacyl-sn-glycerol 3-phosphate) by esterifying an acyl-group to the sn-2 position of the glycerol backbone. Next, phosphatidate phosphatase catalyzes the conversion of phosphatidic acid into diacylglycerol. Last, the enzyme diacylglycerol O-acyltransferase synthesizes triacylglycerol from diacylglycerol and a fatty acyl-CoA.